One subsystem of Path2Models BMID000000141015, a genome-scale metabolic model of Shewanella sp. (strain MR-4): 5 reactions and 10 genes.
The model assigns no subsystems; reactions are grouped by the KEGG pathway of their KEGG reaction, so a group may be only a fragment of its pathway. Arrows are two-way because the pipeline did not curate directions.

- H2O + crotonoyl-CoA(4-) ⇌ (S)-3-hydroxybutanoyl-CoA(4-) in the intracellular. (S)-3-Hydroxybutanoyl-CoA hydro-lyase (EC 4.2.1.-, 4.2.1.116, 4.2.1.17, 4.2.1.55), encoded by Shewmr4_0018 or Shewmr4_1408 or MetaCyc_GI2N_2708_MONOMER.
- H2O + NADP(+) + benzene-1,2,4-triol ⇌ H(+) + hydroquinone + dioxygen + NADPH in the intracellular. R06851 (EC 1.14.13.-), encoded by Shewmr4_3332.
- H2O + 4-nitrophenyl phosphate ⇌ H(+) + 4-nitrophenolate + phosphate in the intracellular. 4-Nitrophenyl phosphate phosphohydrolase (EC 3.1.3.1, 3.1.3.2, 3.1.3.41), encoded by Shewmr4_0688 or Shewmr4_3312 or Shewmr4_3369 or Shewmr4_3370.
- H2O + Benzoyl phosphate ⇌ 2 H(+) + benzoate + phosphate in the intracellular. Benzoyl phosphate phosphohydrolase (EC 3.6.1.7), encoded by Shewmr4_1728.
- H2O + benzamide ⇌ NH4(+) + benzoate in the intracellular. Acylamide aminohydrolase (EC 3.5.1.13, 3.5.1.4, 3.5.5.1), encoded by Shewmr4_3287.

Genes: Shewmr4_0018, Shewmr4_1408, MetaCyc_GI2N_2708_MONOMER, Shewmr4_3332, Shewmr4_0688, Shewmr4_3312, Shewmr4_3369, Shewmr4_3370, Shewmr4_1728, Shewmr4_3287

Subsystem: Aminobenzoate degradation